Model Exported from COBRA Toolbox (hongzhonglu/yeast_GEM_multi_omics_analysis): Glycerolipid metabolism (part 1 of 2)
Organism: Saccharomyces cerevisiae S288C
188 reactions and 26 genes.

- D-glyceraldehyde + H+ + NADPH → glycerol + NADP(+) in the cytoplasm. alcohol dehydrogenase (glycerol, NADP), encoded by YPR1 or GRE3.
- glycerol + NADP(+) → glycerone + H+ + NADPH in the cytoplasm. glycerol dehydrogenase (NADP-dependent), encoded by GCY1.
- ATP + glycerone → ADP + dihydroxyacetone phosphate + H+ in the cytoplasm. dihydroxyacetone kinase, encoded by DAK2 or DAK1.
- ATP + glycerol → ADP + glycerol 3-phosphate + H+ in the cytoplasm. glycerol kinase, encoded by GUT1.
- glycerol 3-phosphate + H2O → glycerol + phosphate in the cytoplasm. glycerol-3-phosphatase, encoded by GPP2 or GPP1.
- 2 H+ + palmitoyl-CoA + glycerol 3-phosphate → CoA + 1-acyl-sn-glycerol 3-phosphate (16:0) in the cytoplasm. glycerol-3-phosphate acyltransferase (16:0), ER membrane, encoded by SCT1 or GPT2. model.S(1281,1000) curated (PR #222)
- palmitoleoyl-CoA(4-) + 1-acyl-sn-glycerol 3-phosphate (16:0) → CoA + phosphatidate (1-16:0, 2-16:1) in the cytoplasm. 1-acyl-sn-glycerol-3-phosphate acyltransferase (1-16:0, 2-16:1), ER membrane, encoded by ALE1.
- H2O + phosphatidate (1-16:0, 2-16:1) → 2 H+ + phosphate + diglyceride (1-16:0, 2-16:1) in the cytoplasm. PA phosphatase (1-16:0, 2-16:1), ER membrane, encoded by PAH1. model.S(1281,1036) curated (PR #222)
- palmitoyl-CoA + diglyceride (1-16:0, 2-16:1) → CoA + triglyceride (1-16:0, 2-16:1, 3-16:0) in the cytoplasm. diacylglycerol acyltransferase (1-16:0, 2-16:1, 3-16:0), ER membrane, encoded by ARE1 or ARE2 or DGA1.
- palmitoleoyl-CoA(4-) + diglyceride (1-16:0, 2-16:1) → CoA + triglyceride (1-16:0, 2-16:1, 3-16:1) in the cytoplasm. diacylglycerol acyltransferase (1-16:0, 2-16:1, 3-16:1), ER membrane, encoded by ARE1 or ARE2 or DGA1.
- stearoyl-CoA + diglyceride (1-16:0, 2-16:1) → CoA + triglyceride (1-16:0, 2-16:1, 3-18:0) in the cytoplasm. diacylglycerol acyltransferase (1-16:0, 2-16:1, 3-18:0), ER membrane, encoded by ARE1 or ARE2 or DGA1.
- oleoyl-CoA + diglyceride (1-16:0, 2-16:1) → CoA + triglyceride (1-16:0, 2-16:1, 3-18:1) in the cytoplasm. diacylglycerol acyltransferase (1-16:0, 2-16:1, 3-18:1), ER membrane, encoded by ARE1 or ARE2 or DGA1.
- diglyceride (1-16:0, 2-16:1) + phosphatidylethanolamine (1-16:0, 2-18:1) ⇌ triglyceride (1-16:0, 2-16:1, 3-18:1) + 1-acylglycerophosphoethanolamine (16:0) in the cytoplasm. PE (1-16:0, 2-18:1) diacylglycerol (1-16:0, 2-16:1) acyltransferase, ER membrane, encoded by LRO1.
- oleoyl-CoA + 1-acyl-sn-glycerol 3-phosphate (16:0) → CoA + phosphatidate (1-16:0, 2-18:1) in the cytoplasm. 1-acyl-sn-glycerol-3-phosphate acyltransferase (1-16:0, 2-18:1), ER membrane, encoded by SLC1 or ALE1.
- H2O + phosphatidate (1-16:0, 2-18:1) → 2 H+ + phosphate + diglyceride (1-16:0, 2-18:1) in the cytoplasm. PA phosphatase (1-16:0, 2-18:1), ER membrane, encoded by PAH1. model.S(1281,1037) curated (PR #222)
- palmitoyl-CoA + diglyceride (1-16:0, 2-18:1) → CoA + triglyceride (1-16:0, 2-18:1, 3-16:0) in the cytoplasm. diacylglycerol acyltransferase (1-16:0, 2-18:1, 3-16:0), ER membrane, encoded by ARE1 or ARE2 or DGA1.
- palmitoleoyl-CoA(4-) + diglyceride (1-16:0, 2-18:1) → CoA + triglyceride (1-16:0, 2-18:1, 3-16:1) in the cytoplasm. diacylglycerol acyltransferase (1-16:0, 2-18:1, 3-16:1), ER membrane, encoded by ARE1 or ARE2 or DGA1.
- diglyceride (1-16:0, 2-18:1) + phosphatidylethanolamine (1-18:0, 2-16:1) ⇌ triglyceride (1-16:0, 2-18:1, 3-16:1) + 1-acylglycerophosphoethanolamine (18:0) in the cytoplasm. PE (1-18:0, 2-16:1) diacylglycerol (1-16:0, 2-18:1) acyltransferase, ER membrane, encoded by LRO1.
- diglyceride (1-16:1, 2-16:1) + phosphatidylethanolamine (1-18:0, 2-16:1) ⇌ triglyceride (1-16:1, 2-16:1, 3-16:1) + 1-acylglycerophosphoethanolamine (18:0) in the cytoplasm. PE (1-18:0, 2-16:1) diacylglycerol (1-16:1, 2-16:1) acyltransferase, ER membrane, encoded by LRO1.
- diglyceride (1-16:1, 2-16:1) + phosphatidylethanolamine (1-16:1, 2-16:1) ⇌ triglyceride (1-16:1, 2-16:1, 3-16:1) + 1-acylglycerophosphoethanolamine (16:1) in the cytoplasm. PE (1-16:1, 2-16:1) diacylglycerol (1-16:1, 2-16:1) acyltransferase, ER membrane, encoded by LRO1.
- stearoyl-CoA + diglyceride (1-16:0, 2-18:1) → CoA + triglyceride (1-16:0, 2-18:1, 3-18:0) in the cytoplasm. diacylglycerol acyltransferase (1-16:0, 2-18:1, 3-18:0), ER membrane, encoded by ARE1 or ARE2 or DGA1.
- oleoyl-CoA + diglyceride (1-16:0, 2-18:1) → CoA + triglyceride (1-16:0, 2-18:1, 3-18:1) in the cytoplasm. diacylglycerol acyltransferase (1-16:0, 2-18:1, 3-18:1), ER membrane, encoded by ARE1 or ARE2 or DGA1.
- 2 H+ + palmitoleoyl-CoA(4-) + glycerol 3-phosphate → CoA + 1-acyl-sn-glycerol 3-phosphate (16:1) in the cytoplasm. glycerol-3-phosphate acyltransferase (16:1), ER membrane, encoded by SCT1 or GPT2. model.S(1281,1001) curated (PR #222)
- palmitoleoyl-CoA(4-) + 1-acyl-sn-glycerol 3-phosphate (16:1) → CoA + phosphatidate (1-16:1, 2-16:1) in the cytoplasm. 1-acyl-sn-glycerol-3-phosphate acyltransferase (1-16:1, 2-16:1), ER membrane, encoded by ALE1.
- H2O + phosphatidate (1-16:1, 2-16:1) → 2 H+ + phosphate + diglyceride (1-16:1, 2-16:1) in the cytoplasm. PA phosphatase (1-16:1, 2-16:1), ER membrane, encoded by PAH1. model.S(1281,1038) curated (PR #222)
- palmitoyl-CoA + diglyceride (1-16:1, 2-16:1) → CoA + triglyceride (1-16:1, 2-16:1, 3-16:0) in the cytoplasm. diacylglycerol acyltransferase (1-16:1, 2-16:1, 3-16:0), ER membrane, encoded by ARE1 or ARE2 or DGA1.
- palmitoleoyl-CoA(4-) + diglyceride (1-16:1, 2-16:1) → CoA + triglyceride (1-16:1, 2-16:1, 3-16:1) in the cytoplasm. diacylglycerol acyltransferase (1-16:1, 2-16:1, 3-16:1), ER membrane, encoded by ARE1 or ARE2 or DGA1.
- stearoyl-CoA + diglyceride (1-16:1, 2-16:1) → CoA + triglyceride (1-16:1, 2-16:1, 3-18:0) in the cytoplasm. diacylglycerol acyltransferase (1-16:1, 2-16:1, 3-18:0), ER membrane, encoded by ARE1 or ARE2 or DGA1.
- oleoyl-CoA + diglyceride (1-16:1, 2-16:1) → CoA + triglyceride (1-16:1, 2-16:1, 3-18:1) in the cytoplasm. diacylglycerol acyltransferase (1-16:1, 2-16:1, 3-18:1), ER membrane, encoded by ARE1 or ARE2 or DGA1.
- oleoyl-CoA + 1-acyl-sn-glycerol 3-phosphate (16:1) → CoA + phosphatidate (1-16:1, 2-18:1) in the cytoplasm. 1-acyl-sn-glycerol-3-phosphate acyltransferase (1-16:1, 2-18:1), ER membrane, encoded by SLC1 or ALE1.
- H2O + phosphatidate (1-16:1, 2-18:1) → 2 H+ + phosphate + diglyceride (1-16:1, 2-18:1) in the cytoplasm. PA phosphatase (1-16:1, 2-18:1), ER membrane, encoded by PAH1. model.S(1281,1039) curated (PR #222)
- palmitoyl-CoA + diglyceride (1-16:1, 2-18:1) → CoA + triglyceride (1-16:1, 2-18:1, 3-16:0) in the cytoplasm. diacylglycerol acyltransferase (1-16:1, 2-18:1, 3-16:0), ER membrane, encoded by ARE1 or ARE2 or DGA1.
- palmitoleoyl-CoA(4-) + diglyceride (1-16:1, 2-18:1) → CoA + triglyceride (1-16:1, 2-18:1, 3-16:1) in the cytoplasm. diacylglycerol acyltransferase (1-16:1, 2-18:1, 3-16:1), ER membrane, encoded by ARE1 or ARE2 or DGA1.
- diglyceride (1-16:1, 2-18:1) + phosphatidylcholine (1-16:1, 2-16:1) ⇌ triglyceride (1-16:1, 2-18:1, 3-16:1) + 1-acylglycerophosphocholine (16:1) in the cytoplasm. PC (1-16:1, 2-16:1) diacylglycerol (1-16:1, 2-18:1) acyltransferase, ER membrane, encoded by LRO1.
- stearoyl-CoA + diglyceride (1-16:1, 2-18:1) → CoA + triglyceride (1-16:1, 2-18:1, 3-18:0) in the cytoplasm. diacylglycerol acyltransferase (1-16:1, 2-18:1, 3-18:0), ER membrane, encoded by ARE1 or ARE2 or DGA1.
- oleoyl-CoA + diglyceride (1-16:1, 2-18:1) → CoA + triglyceride (1-16:1, 2-18:1, 3-18:1) in the cytoplasm. diacylglycerol acyltransferase (1-16:1, 2-18:1, 3-18:1), ER membrane, encoded by ARE1 or ARE2 or DGA1.
- 2 H+ + stearoyl-CoA + glycerol 3-phosphate → CoA + 1-acyl-sn-glycerol 3-phosphate (18:0) in the cytoplasm. glycerol-3-phosphate acyltransferase (18:0), ER membrane, encoded by GPT2. model.S(1281,1002) curated (PR #222)
- palmitoleoyl-CoA(4-) + 1-acyl-sn-glycerol 3-phosphate (18:0) → CoA + phosphatidate (1-18:0, 2-16:1) in the cytoplasm. 1-acyl-sn-glycerol-3-phosphate acyltransferase (1-18:0, 2-16:1), ER membrane, encoded by ALE1.
- H2O + phosphatidate (1-18:0, 2-16:1) → 2 H+ + phosphate + diglyceride (1-18:0, 2-16:1) in the cytoplasm. PA phosphatase (1-18:0, 2-16:1), ER membrane, encoded by PAH1. model.S(1281,1040) curated (PR #222)
- palmitoyl-CoA + diglyceride (1-18:0, 2-16:1) → CoA + triglyceride (1-18:0, 2-16:1, 3-16:0) in the cytoplasm. diacylglycerol acyltransferase (1-18:0, 2-16:1, 3-16:0), ER membrane, encoded by ARE1 or ARE2 or DGA1.
- palmitoleoyl-CoA(4-) + diglyceride (1-18:0, 2-16:1) → CoA + triglyceride (1-18:0, 2-16:1, 3-16:1) in the cytoplasm. diacylglycerol acyltransferase (1-18:0, 2-16:1, 3-16:1), ER membrane, encoded by ARE1 or ARE2 or DGA1.
- diglyceride (1-18:0, 2-16:1) + phosphatidylethanolamine (1-18:1, 2-16:1) ⇌ triglyceride (1-18:0, 2-16:1, 3-16:1) + 1-acylglycerophosphoethanolamine (18:1) in the cytoplasm. PE (1-18:1, 2-16:1) diacylglycerol (1-18:0, 2-16:1) acyltransferase, ER membrane, encoded by LRO1.
- diglyceride (1-18:0, 2-16:1) + phosphatidylcholine (1-18:0, 2-16:1) ⇌ triglyceride (1-18:0, 2-16:1, 3-16:1) + 1-acylglycerophosphocholine (18:0) in the cytoplasm. PC (1-18:0, 2-16:1) diacylglycerol (1-18:0, 2-16:1) acyltransferase, ER membrane, encoded by LRO1.
- stearoyl-CoA + diglyceride (1-18:0, 2-16:1) → CoA + triglyceride (1-18:0, 2-16:1, 3-18:0) in the cytoplasm. diacylglycerol acyltransferase (1-18:0, 2-16:1, 3-18:0), ER membrane, encoded by ARE1 or ARE2 or DGA1.
- oleoyl-CoA + diglyceride (1-18:0, 2-16:1) → CoA + triglyceride (1-18:0, 2-16:1, 3-18:1) in the cytoplasm. diacylglycerol acyltransferase (1-18:0, 2-16:1, 3-18:1), ER membrane, encoded by ARE1 or ARE2 or DGA1.
- oleoyl-CoA + 1-acyl-sn-glycerol 3-phosphate (18:0) → CoA + phosphatidate (1-18:0, 2-18:1) in the cytoplasm. 1-acyl-sn-glycerol-3-phosphate acyltransferase (1-18:0, 2-18:1), ER membrane, encoded by SLC1 or ALE1.
- H2O + phosphatidate (1-18:0, 2-18:1) → 2 H+ + phosphate + diglyceride (1-18:0, 2-18:1) in the cytoplasm. PA phosphatase (1-18:0, 2-18:1), ER membrane, encoded by PAH1. model.S(1281,1041) curated (PR #222)
- palmitoyl-CoA + diglyceride (1-18:0, 2-18:1) → CoA + triglyceride (1-18:0, 2-18:1, 3-16:0) in the cytoplasm. diacylglycerol acyltransferase (1-18:0, 2-18:1, 3-16:0), ER membrane, encoded by ARE1 or ARE2 or DGA1.
- palmitoleoyl-CoA(4-) + diglyceride (1-18:0, 2-18:1) → CoA + triglyceride (1-18:0, 2-18:1, 3-16:1) in the cytoplasm. diacylglycerol acyltransferase (1-18:0, 2-18:1, 3-16:1), ER membrane, encoded by ARE1 or ARE2 or DGA1.
- stearoyl-CoA + diglyceride (1-18:0, 2-18:1) → CoA + triglyceride (1-18:0, 2-18:1, 3-18:0) in the cytoplasm. diacylglycerol acyltransferase (1-18:0, 2-18:1, 3-18:0), ER membrane, encoded by ARE1 or ARE2 or DGA1.
- oleoyl-CoA + diglyceride (1-18:0, 2-18:1) → CoA + triglyceride (1-18:0, 2-18:1, 3-18:1) in the cytoplasm. diacylglycerol acyltransferase (1-18:0, 2-18:1, 3-18:1), ER membrane, encoded by ARE1 or ARE2 or DGA1.
- 2 H+ + oleoyl-CoA + glycerol 3-phosphate → CoA + 1-acyl-sn-glycerol 3-phosphate (18:1) in the cytoplasm. glycerol-3-phosphate acyltransferase (18:1), ER membrane, encoded by GPT2. model.S(1281,1003) curated (PR #222)
- palmitoleoyl-CoA(4-) + 1-acyl-sn-glycerol 3-phosphate (18:1) → CoA + phosphatidate (1-18:1, 2-16:1) in the cytoplasm. 1-acyl-sn-glycerol-3-phosphate acyltransferase (1-18:1, 2-16:1), ER membrane, encoded by ALE1.
- H2O + phosphatidate (1-18:1, 2-16:1) → 2 H+ + phosphate + diglyceride (1-18:1, 2-16:1) in the cytoplasm. PA phosphatase (1-18:1, 2-16:1), ER membrane, encoded by PAH1. model.S(1281,1042) curated (PR #222)
- palmitoyl-CoA + diglyceride (1-18:1, 2-16:1) → CoA + triglyceride (1-18:1, 2-16:1, 3-16:0) in the cytoplasm. diacylglycerol acyltransferase (1-18:1, 2-16:1, 3-16:0), ER membrane, encoded by ARE1 or ARE2 or DGA1.
- palmitoleoyl-CoA(4-) + diglyceride (1-18:1, 2-16:1) → CoA + triglyceride (1-18:1, 2-16:1, 3-16:1) in the cytoplasm. diacylglycerol acyltransferase (1-18:1, 2-16:1, 3-16:1), ER membrane, encoded by ARE1 or ARE2 or DGA1.
- stearoyl-CoA + diglyceride (1-18:1, 2-16:1) → CoA + triglyceride (1-18:1, 2-16:1, 3-18:0) in the cytoplasm. diacylglycerol acyltransferase (1-18:1, 2-16:1, 3-18:0), ER membrane, encoded by ARE1 or ARE2 or DGA1.
- oleoyl-CoA + diglyceride (1-18:1, 2-16:1) → CoA + triglyceride (1-18:1, 2-16:1, 3-18:1) in the cytoplasm. diacylglycerol acyltransferase (1-18:1, 2-16:1, 3-18:1), ER membrane, encoded by ARE1 or ARE2 or DGA1.
- oleoyl-CoA + 1-acyl-sn-glycerol 3-phosphate (18:1) → CoA + phosphatidate (1-18:1, 2-18:1) in the cytoplasm. 1-acyl-sn-glycerol-3-phosphate acyltransferase (1-18:1, 2-18:1), ER membrane, encoded by SLC1 or ALE1.
- H2O + phosphatidate (1-18:1, 2-18:1) → 2 H+ + phosphate + diglyceride (1-18:1, 2-18:1) in the cytoplasm. PA phosphatase (1-18:1, 2-18:1), ER membrane, encoded by PAH1. model.S(1281,1043) curated (PR #222)
- palmitoyl-CoA + diglyceride (1-18:1, 2-18:1) → CoA + triglyceride (1-18:1, 2-18:1, 3-16:0) in the cytoplasm. diacylglycerol acyltransferase (1-18:1, 2-18:1, 3-16:0), ER membrane, encoded by ARE1 or ARE2 or DGA1.
- palmitoleoyl-CoA(4-) + diglyceride (1-18:1, 2-18:1) → CoA + triglyceride (1-18:1, 2-18:1, 3-16:1) in the cytoplasm. diacylglycerol acyltransferase (1-18:1, 2-18:1, 3-16:1), ER membrane, encoded by ARE1 or ARE2 or DGA1.
- stearoyl-CoA + diglyceride (1-18:1, 2-18:1) → CoA + triglyceride (1-18:1, 2-18:1, 3-18:0) in the cytoplasm. diacylglycerol acyltransferase (1-18:1, 2-18:1, 3-18:0), ER membrane, encoded by ARE1 or ARE2 or DGA1.
- oleoyl-CoA + diglyceride (1-18:1, 2-18:1) → CoA + triglyceride (1-18:1, 2-18:1, 3-18:1) in the cytoplasm. diacylglycerol acyltransferase (1-18:1, 2-18:1, 3-18:1), ER membrane, encoded by ARE1 or ARE2 or DGA1.
- 2 H+ + palmitoyl-CoA + dihydroxyacetone phosphate → CoA + acylglycerone phosphate (16:0) in the cytoplasm. dihydroxyacetone phosphate acyltransferase (16:0), ER membrane, encoded by SCT1 or GPT2. model.S(1281,1004) curated (PR #222)
- 2 H+ + palmitoleoyl-CoA(4-) + dihydroxyacetone phosphate → CoA + acylglycerone phosphate (16:1) in the cytoplasm. dihydroxyacetone phosphate acyltransferase (16:1), ER membrane, encoded by SCT1 or GPT2. model.S(1281,1005) curated (PR #222)
- 2 H+ + stearoyl-CoA + dihydroxyacetone phosphate → CoA + acylglycerone phosphate (18:0) in the cytoplasm. dihydroxyacetone phosphate acyltransferase (18:0), ER membrane, encoded by GPT2. model.S(1281,1006) curated (PR #222)
- 2 H+ + oleoyl-CoA + dihydroxyacetone phosphate → CoA + acylglycerone phosphate (18:1) in the cytoplasm. dihydroxyacetone phosphate acyltransferase (18:1), ER membrane, encoded by GPT2. model.S(1281,1007) curated (PR #222)
- glycerol 3-phosphate + 2 H+ + palmitoyl-CoA → CoA + 1-acyl-sn-glycerol 3-phosphate (16:0) in the cytoplasm. glycerol-3-phosphate acyltransferase (16:0), lipid particle, encoded by GPT2. model.S(1281,1008) curated (PR #222)
- glycerol 3-phosphate + 2 H+ + palmitoleoyl-CoA(4-) → CoA + 1-acyl-sn-glycerol 3-phosphate (16:1) in the cytoplasm. glycerol-3-phosphate acyltransferase (16:1), lipid particle, encoded by GPT2. model.S(1281,1009) curated (PR #222)
- glycerol 3-phosphate + 2 H+ + stearoyl-CoA → CoA + 1-acyl-sn-glycerol 3-phosphate (18:0) in the cytoplasm. glycerol-3-phosphate acyltransferase (18:0), lipid particle, encoded by GPT2. model.S(1281,1010) curated (PR #222)
- glycerol 3-phosphate + 2 H+ + oleoyl-CoA → CoA + 1-acyl-sn-glycerol 3-phosphate (18:1) in the cytoplasm. glycerol-3-phosphate acyltransferase (18:1), lipid particle, encoded by GPT2. model.S(1281,1011) curated (PR #222)
- dihydroxyacetone phosphate + 2 H+ + palmitoyl-CoA → CoA + acylglycerone phosphate (16:0) in the cytoplasm. dihydroxyacetone phosphate acyltransferase (16:0), lipid particle, encoded by GPT2. model.S(605,1012) curated (PR #222)
- dihydroxyacetone phosphate + 2 H+ + palmitoleoyl-CoA(4-) → CoA + acylglycerone phosphate (16:1) in the cytoplasm. dihydroxyacetone phosphate acyltransferase (16:1), lipid particle, encoded by GPT2. model.S(605,1013) curated (PR #222)
- dihydroxyacetone phosphate + 2 H+ + stearoyl-CoA → CoA + acylglycerone phosphate (18:0) in the cytoplasm. dihydroxyacetone phosphate acyltransferase (18:0), lipid particle, encoded by GPT2. model.S(605,1014) curated (PR #222)
- dihydroxyacetone phosphate + 2 H+ + oleoyl-CoA → CoA + acylglycerone phosphate (18:1) in the cytoplasm. dihydroxyacetone phosphate acyltransferase (18:1), lipid particle, encoded by GPT2. model.S(605,1015) curated (PR #222)
- H2O + 1-acyl-sn-glycerol 3-phosphate (16:0) → 2 H+ + phosphate + 1-monoglyceride (16:0) in the cytoplasm. lysoPA phosphatase (16:0), cytoplasm, encoded by PHM8. model.S(601,1914) curated (PR #222)
- H2O + 1-acyl-sn-glycerol 3-phosphate (16:1) → 2 H+ + phosphate + 1-monoglyceride (16:1) in the cytoplasm. lysoPA phosphatase (16:1), cytoplasm, encoded by PHM8. model.S(601,1915) curated (PR #222)
- H2O + 1-acyl-sn-glycerol 3-phosphate (18:0) → 2 H+ + phosphate + 1-monoglyceride (18:0) in the cytoplasm. lysoPA phosphatase (18:0), cytoplasm, encoded by PHM8. model.S(601,1916) curated (PR #222)
- H2O + 1-acyl-sn-glycerol 3-phosphate (18:1) → 2 H+ + phosphate + 1-monoglyceride (18:1) in the cytoplasm. lysoPA phosphatase (18:1), cytoplasm, encoded by PHM8. model.S(601,1917) curated (PR #222)
- H2O + 1-acyl-sn-glycerol 3-phosphate (16:0) → phosphate + 2 H+ + 1-monoglyceride (16:0) in the cytoplasm. lysoPA phosphatase (16:0), vacuolar membrane, encoded by DPP1. model.S(1658,1918) curated (PR #222)
- H2O + 1-acyl-sn-glycerol 3-phosphate (16:1) → phosphate + 2 H+ + 1-monoglyceride (16:1) in the cytoplasm. lysoPA phosphatase (16:1), vacuolar membrane, encoded by DPP1. model.S(1658,1919) curated (PR #222)
- H2O + 1-acyl-sn-glycerol 3-phosphate (18:0) → phosphate + 2 H+ + 1-monoglyceride (18:0) in the cytoplasm. lysoPA phosphatase (18:0), vacuolar membrane, encoded by DPP1. model.S(1658,1920) curated (PR #222)
- H2O + 1-acyl-sn-glycerol 3-phosphate (18:1) → phosphate + 2 H+ + 1-monoglyceride (18:1) in the cytoplasm. lysoPA phosphatase (18:1), vacuolar membrane, encoded by DPP1. model.S(1658,1921) curated (PR #222)
- H2O + 1-monoglyceride (16:0) → H+ + palmitate + glycerol in the cytoplasm. MAG lipase (1-16:0), lipid particle, encoded by YJU3.
- H2O + 1-monoglyceride (18:0) → H+ + stearate + glycerol in the cytoplasm. MAG lipase (1-18:0), lipid particle, encoded by YJU3.
- H2O + 1-monoglyceride (18:1) → H+ + oleate + glycerol in the cytoplasm. MAG lipase (1-18:1), lipid particle, encoded by YJU3.
- phosphatidate (1-16:0, 2-16:1) + H+ + ATP ⇌ ADP + 1,2-diacylglycerol 3-diphosphate (1-16:0, 2-16:1) in the cytoplasm. PA kinase (1-16:0, 2-16:1), Golgi membrane, no gene assigned. model.S(1640,2934) curated (PR #222)
- phosphatidate (1-16:1, 2-16:1) + H+ + ATP ⇌ ADP + 1,2-diacylglycerol 3-diphosphate (1-16:1, 2-16:1) in the cytoplasm. PA kinase (1-16:1, 2-16:1), Golgi membrane, no gene assigned. model.S(1640,2935) curated (PR #222)
- phosphatidate (1-18:0, 2-16:1) + H+ + ATP ⇌ ADP + 1,2-diacylglycerol 3-diphosphate (1-18:0, 2-16:1) in the cytoplasm. PA kinase (1-18:0, 2-16:1), Golgi membrane, no gene assigned. model.S(1640,2936) curated (PR #222)
- phosphatidate (1-18:1, 2-16:1) + H+ + ATP ⇌ ADP + 1,2-diacylglycerol 3-diphosphate (1-18:1, 2-16:1) in the cytoplasm. PA kinase (1-18:1, 2-16:1), Golgi membrane, no gene assigned. model.S(1640,2937) curated (PR #222)
- phosphatidate (1-16:0, 2-18:1) + H+ + ATP ⇌ ADP + 1,2-diacylglycerol 3-diphosphate (1-16:0, 2-18:1) in the cytoplasm. PA kinase (1-16:0, 2-18:1), Golgi membrane, no gene assigned. model.S(1640,2938) curated (PR #222)
- phosphatidate (1-16:1, 2-18:1) + H+ + ATP ⇌ ADP + 1,2-diacylglycerol 3-diphosphate (1-16:1, 2-18:1) in the cytoplasm. PA kinase (1-16:1, 2-18:1), Golgi membrane, no gene assigned. model.S(1640,2939) curated (PR #222)